AGORA 1.03 Parabacteroides goldsteinii dnLKV18: Bile acid metabolism
Organism: Parabacteroides goldsteinii dnLKV18
4 reactions and 1 gene.

1. Glycochenodeoxycholate hydrolysis by bile salt hydrolase (EC 3.5.1.24)
   glycochenodeoxycholate + H2O -> chenodeoxycholate + Glycine + H+  (extracellular space)
   Genes: 1235789.3.peg.2691

2. Glycocholate hydrolysis by bile salt hydrolase (EC 3.5.1.24)
   glycocholate + H2O -> Cholate + Glycine + H+  (extracellular space)
   Genes: 1235789.3.peg.2691

3. Taurochenodeoxycholate hydrolysis by bile salt hydrolase (EC 3.5.1.24, EC 3.5.1.74)
   H2O + taurochenodeoxycholate -> chenodeoxycholate + H+ + Taurine  (extracellular space)
   Genes: 1235789.3.peg.2691

4. Taurocholate hydrolysis by bile salt hydrolase (EC 3.5.1.24)
   H2O + taurocholate -> Cholate + H+ + Taurine  (extracellular space)
   Genes: 1235789.3.peg.2691